Methylglyoxal Metabolism in an organism or community that the file does not name
Subsystem of NT5051 (franciscozorrilla/melanie_screen_GEMs), a genome-scale metabolic model of an organism or community that the file does not name. It holds 5 reactions and 5 genes.
The model file names no subsystems; reactions are grouped by the subsystem or pathway that their identifiers have in BiGG, VMH, KEGG or MetaCyc, so a group may be only a fragment of its pathway.

- H+ + D-Lactaldehyde + NADH <-> (R)-Propane-1,2-diol + NAD+ in the cytosol. Lacaldehyde reductase (R-propane-1,2-diol forming) (EC 1.1.1.77), encoded by NZ_JAHOKL010000002_1_64.
- Dihydroxyacetone phosphate -> Methylglyoxal + Phosphate in the cytosol. Methylglyoxal synthase (EC 4.2.3.3), encoded by NZ_JAHOKL010000006_1_85 (can also be spontaneous).
- H+ + Methylglyoxal + NADPH -> Acetol + NADP+ in the cytosol. Aldose reductase (methylglyoxal) (EC 1.1.1.-), encoded by NZ_JAHOKL010000002_1_47.
- Reduced glutathione + Methylglyoxal -> (R)-S-Lactoylglutathione in the cytosol. Lactoylglutathione lyase (EC 4.4.1.5), encoded by NZ_JAHOKL010000001_1_99.
- H2O + (R)-S-Lactoylglutathione -> Reduced glutathione + H+ + D-Lactate in the cytosol. Hydroxyacylglutathione hydrolase (EC 3.1.2.6), encoded by NZ_JAHOKL010000007_1_49.